Porphyrin and chlorophyll metabolism in an organism or community that the file does not name
Subsystem of 1496.5984.PATRIC.KEGGprot.bhi (csbl/cdifficile_diet_interactions), a genome-scale metabolic model of an organism or community that the file does not name. It holds 39 reactions and 44 genes.
The model file names no subsystems; reactions are grouped by the subsystem or pathway that their identifiers have in BiGG, VMH, KEGG or MetaCyc, so a group may be only a fragment of its pathway.
The model names genes by KEGG entries, such as cdf:CD630_34300. These are probably homologs, not this organism's own genes.

reaction | equation | compartment | EC | gene rule | PMID
precorrin-8X methylmutase | Cobalt-precorrin 8 ⇌ Cobyrinate + H+ | cytosol | 5.4.1.2, 5.4.99.60 | cdf:CD630_34300 | -
Cobyrinate:L-Glutamine Amido-Ligase (Adp-Forming) | 2 H2O + 2 ATP + 2 L-Glutamine + Cobyrinate ⇌ Cob(II)yrinate diamide + 2 ADP + 2 Phosphate + 2 L-Glutamate + 2 H+ | cytosol | 6.3.5.11 | cdc:CD196_3210 | -
adenosylcobyric acid synthase (glutamine-hydrolysing) | Adenosyl cobyrinate diamide + 4 H2O + 4 ATP + 4 L-Glutamine ⇌ Adenosylcobyric acid + 4 ADP + 4 Phosphate + 4 L-Glutamate + 4 H+ | cytosol | 6.3.5.10 | cdf:CD630_34350 | -
rxn06887 | 2 H2O + 2 ATP + 2 L-Glutamine + Hydrogenobyrinate ⇌ Hydrogenobyrinate diamide + 2 ADP + 2 Phosphate + 2 L-Glutamate + 2 H+ | cytosol | 6.3.5.9 | cdc:CD196_3210 | -
Hydrogenobyrinic-Acid-A,C-Diamide:Cobalt Cobalt-Ligase (Adp-Forming) | Co2+ + H2O + ATP + Hydrogenobyrinate diamide ⇌ ADP + Phosphate + 5 H+ + Cob(II)yrinate diamide | cytosol | 6.6.1.2 | ruk:A4V00_03225 | -
Adenosylcobinamide-Phosphate Synthase | (R)-1-Aminopropan-2-yl phosphate + Adenosylcobyric acid + ATP ⇌ Adenosyl cobinamide phosphate + ADP + Phosphate + H+ | cytosol | 6.3.1.10 | thv:ADU37_CDS17790 or cdc:CD196_3209 | -
rxn04413 | GTP + Adenosyl cobinamide ⇌ GDP + H+ + Adenosyl cobinamide phosphate | cytosol | 2.7.1.156 | cdf:CD630_34380 | -
Adenosyl cobinamide phosphate guanyltransferase | GTP + Adenosyl cobinamide phosphate ⇌ Adenosylcobinamide-GDP + PPi | cytosol | 2.7.7.62 | cdf:CD630_34380 | -
Cobs | Adenosylcobinamide-GDP + alpha-Ribazole ⇌ Calomide + H+ + GMP | cytosol | 2.7.8.26 | cdf:CD630_34370 | -
Atp:Cob(I)Alamin Co-Beta-Adenosyltransferase | Cbl + ATP ⇌ Triphosphate + Calomide | cytosol | 2.5.1.17 | cdf:CD630_19190 | -
Adenosyl cobinamide kinase | Adenosyl cobinamide + ATP ⇌ Adenosyl cobinamide phosphate + ADP + H+ | cytosol | 2.7.1.156 | cdf:CD630_34380 | -
adenosylcobyric acid:(R)-1-aminopropan-2-ol ligase (ADP-forming) | 1-Aminopropan-2-ol + ATP + Adenosylcobyric acid ⇌ Adenosyl cobinamide + ADP + Phosphate + H+ | cytosol | 6.3.1.10 | thv:ADU37_CDS17790 or cdc:CD196_3209 | -
Precorrin 8X 11,12-methylmutase | Precorrin 8 + 3 H+ ⇌ Hydrogenobyrinate | cytosol | 5.4.1.2, 5.4.99.61 | cdf:CD630_34300 | -
CobT | Dimethylbenzimidazole + Nicotinate ribonucleotide ⇌ Niacin + alpha-Ribazole 5'-phosphate + H+ | cytosol | 2.4.2.21 | cdf:CD630_34390 | -
alpha-ribazole 5-phosphate phosphatase | H2O + alpha-Ribazole 5'-phosphate → alpha-Ribazole + Phosphate | cytosol | 3.1.3.73 | thep:DYI95_010310 or cdc:CD196_3212 | -
precorrin-6Y:NADP+ oxidoreductase | Precorrin 6B + NADP ⇌ Precorrin 6A + NADPH + H+ | cytosol | 1.3.1.54 | cdf:CD630_34230 | -
threonine-phosphate synthase | L-Threonine + ATP ⇌ L-Threonine phosphate + ADP + H+ | cytosol | 2.7.1.-, 2.7.1.177 | cdf:CD630_34310 | -
L-threonine-O-3-phosphate carboxy-lyase | L-Threonine phosphate + H+ → CO2 + (R)-1-Aminopropan-2-yl phosphate | cytosol | 4.1.1.81 | cdc:CD196_2533 or cdf:CD630_34320 | -
RXN-10642 | UroporphyrinogenI + 4 H+ → CoproporphyrinogenI + 4 CO2 | cytosol | 4.1.1.37 | cdc:CD196_1655 | -
(S)-4-Amino-5-oxopentanoate 4,5-aminomutase | L-Glutamate1-semialdehyde ⇌ 5-Aminolevulinate | cytosol | 5.4.3.8 | ncn:BZZ01_15460 | -
5-Aminolevulinate hydro-lyase(adding 5-aminolevulinate and | 2 5-Aminolevulinate → 2 H2O + H+ + Porphobilinogen | cytosol | 4.2.1.24 | cdf:CD630_34190 | -
(4-[2-carboxyethyl]-3-[carboxymethyl]pyrrol-2-yl)methyltransferase (hydrolysing) | 4 Porphobilinogen + H2O → Hydroxymethylbilane + 4 NH3 | cytosol | 2.5.1.61, 4.3.1.8 | cdc:CD196_3197 | -
Hydroxymethylbilane hydro-lyase(cyclizing) | Hydroxymethylbilane ⇌ H2O + UroporphyrinogenIII | cytosol | 4.2.1.75 | cdf:CD630_34200 or ial:IALB_0540 | -
Uroporphyrinogen Iii Decarboxylase | UroporphyrinogenIII + 4 H+ → 4 CO2 + CoproporphyrinogenIII | cytosol | 4.1.1.37 | cdc:CD196_1655 | -
Coproporphyrinogen-Iii:S-Adenosyl-L-Methionine Oxidoreductase(Decarboxylating) | CoproporphyrinogenIII + 2 S-Adenosyl-L-methionine ⇌ ProtoporphyrinogenIX + 2 5'-Deoxyadenosine + 2 CO2 + 2 L-Methionine | cytosol | 1.3.98.3, 1.3.99.22 | dca:Desca_0473 or grl:LPB144_08830 or roc:HF520_03170 or hcv:FTV88_0524 | -
protoporphyrinogen IX:menaquinone oxidoreductase | ProtoporphyrinogenIX + 3 mql7 ⇌ Protoporphyrin + 3 Menaquinol | cytosol | 1.3.5.3 | mhaz:BHR79_08075 or cdf:CD630_16790 | -
Magnesium-protoporphyrin IX chelatase | Mg + H2O + ATP + Protoporphyrin ⇌ Mg-protoporphyrin IX + ADP + Phosphate + 3 H+ | cytosol | 6.6.1.1 | cyb:CYB_0714 | -
Uroporphyrinogen Methyltransferase | 2 S-Adenosyl-L-methionine + UroporphyrinogenIII ⇌ 2 S-Adenosyl-homocysteine + H+ + Precorrin 2 | cytosol | 2.1.1.107 | cdf:CD630_34200 | -
S-Adenosyl-L-Methionine:Cobalt-Precorrin-5B (C1)-Methyltransferase | Cobalt-precorrin 5B + S-Adenosyl-L-methionine ⇌ Cobalt-precorrin 6 + S-Adenosyl-homocysteine + H+ | cytosol | 2.1.1.195 | fpa:FPR_29210 or shi:Shel_21220 or cdf:CD630_34290 or fpr:FP2_02770 or pth:PTH_0951 | -
S-Adenosyl-L-methionine:precorrin-3B C17-methyltransferase | Precorrin 3B + S-Adenosyl-L-methionine ⇌ Precorrin 4 + S-Adenosyl-homocysteine + 2 H+ | cytosol | 2.1.1.131 | cdf:CD630_34240 or fgo:C4N16_00305 | -
precorrin-3B C17-methyltransferase | Cobalt-precorrin 3 + S-Adenosyl-L-methionine ⇌ Cobalt-precorrin 4 + S-Adenosyl-homocysteine + H+ | cytosol | 2.1.1.131 | cdf:CD630_34240 or fgo:C4N16_00305 | -
S-adenosyl-L-methionine:precorrin-4 C11 methyltransferase | S-Adenosyl-L-methionine + Precorrin 4 ⇌ Precorrin 5 + S-Adenosyl-homocysteine + H+ | cytosol | 2.1.1.133 | cdf:CD630_34260 | -
Precorrin-4 C11-Methyltransferase | S-Adenosyl-L-methionine + Cobalt-precorrin 4 ⇌ S-Adenosyl-homocysteine + Cobalt-precorrin 5 | cytosol | 2.1.1.133 | cdf:CD630_34260 | -
Cobalt-Precorrin5A Hydrolase | Cobalt-precorrin 5 + H2O ⇌ H+ + Acetaldehyde + Cobalt-precorrin 5B | cytosol | 3.7.1.12 | cdf:CD630_34250 | -
precorrin-6A reductase | NADPH + 2 H+ + Cobalt-precorrin 6 ⇌ Cobalt-precorrin 6B + NADP | cytosol | 1.3.1.54 | cdf:CD630_34230 | -
S-Adenosyl-L-methionine:uroporphyrin-III C-methyltransferase | Precorrin 2 + NAD ⇌ NADH + 2 H+ + Sirohydrochlorin | cytosol | 1.3.1.76 | cdf:CD630_34180 | -
Sirohydrochlorin Ferrochelatase | Sirohydrochlorin + Fe2+ ⇌ Siroheme + 2 H+ | cytosol | 4.99.1.4 | cdf:CD630_34180 | -
Anaerobic Cobalt Chelatase | Co2+ + Sirohydrochlorin ⇌ Cobalt-precorrin 2 + 2 H+ | cytosol | 4.99.1.3 | cdf:CD630_34220 or kal:KALB_1452 | -
Ferroxidase, Iron Ii:Oxygen Oxidoreductase | 4 Fe2+ + O2 + 4 H+ ⇌ 4 fe3 + 2 H2O | cytosol | 1.16.3.1 | cdf:CD630_28650 or hcv:FTV88_2344 or saci:Sinac_7157 | -

Genes: cdf:CD630_34300, thv:ADU37_CDS17790, cdc:CD196_3209, fpa:FPR_29210, shi:Shel_21220, cdf:CD630_34290, fpr:FP2_02770, pth:PTH_0951, cdf:CD630_34390, cdc:CD196_3197, dca:Desca_0473, grl:LPB144_08830, roc:HF520_03170, hcv:FTV88_0524, thep:DYI95_010310, cdc:CD196_3212, cdf:CD630_34230, cdf:CD630_34310, cdf:CD630_34350, cdc:CD196_1655, cdc:CD196_3210, ncn:BZZ01_15460, cdf:CD630_28650, hcv:FTV88_2344, saci:Sinac_7157, cdf:CD630_34240, fgo:C4N16_00305, cdf:CD630_34250, cdf:CD630_34370, cdf:CD630_34380, cdc:CD196_2533, cdf:CD630_34320, ruk:A4V00_03225, mhaz:BHR79_08075, cdf:CD630_16790, cdf:CD630_34180, cdf:CD630_34260, cdf:CD630_34220, kal:KALB_1452, cyb:CYB_0714, cdf:CD630_34200, ial:IALB_0540, cdf:CD630_19190, cdf:CD630_34190